Mergem of draft translated to metanetx (mergem v1.1.0) (natJimenez/eukaryo_methods): D-galactose detoxification
Organism: an organism or community that the file does not name
3 reactions and 5 genes.
The model file names no subsystems; reactions are grouped by the subsystem or pathway that their identifiers have in BiGG, VMH, KEGG or MetaCyc, so a group may be only a fragment of its pathway.

1. galactokinase (MNXR99985)
   α-D-galactopyranose + ATP ⇌ H+ + α-D-galactose 1-phosphate + ADP  (cytosol)
   Genes: gp_EGW__ZERO____FOUR____SIX____SIX____ZERO______FOUR____SIX______ONE__ or gp_EGW__ONE____FOUR____FIVE____NINE____ZERO______FOUR____SIX______ONE__

2. UTP-monosaccharide-1-phosphate uridylyltransferase (MNXR144933~)
   H+ + α-D-galactose 1-phosphate + UTP ⇌ UDP-α-D-galactose + diphosphate  (cytosol)
   Genes: gp_EGW__ZERO____ZERO____THREE____FIVE____SEVEN______FOUR____SIX______ONE__

3. UDP-glucose 4-epimerase (MNXR143428~)
   UDP-α-D-glucose ⇌ UDP-α-D-galactose  (cytosol)
   Genes: gp_EGV__NINE____ONE____FIVE____ONE____EIGHT______FOUR____SIX______ONE__ or gp_EGW__ZERO____FOUR____SEVEN____SEVEN____TWO______FOUR____SIX______ONE__